Bacteroides ovatus ATCC 8483 (cgj-tang/MAMBO_MCMC_run), a genome-scale metabolic model of Bacteroides ovatus ATCC 8483: subsystems with one or two reactions
The model file names no subsystems; reactions are grouped by the subsystem or pathway that their identifiers have in BiGG, VMH, KEGG or MetaCyc, so a group may be only a fragment of its pathway.

- 4-nitrophenyl phosphate(2-) + H2O → H+ + phosphate + 4-Hydroxynitrobenzene, p-Nitrophenol in the cytosol. 4-Nitrophenyl phosphate phosphohydrolase (EC 3.1.3.1, 3.1.3.2, 3.1.3.41), encoded by 0000000.0.peg.2379 [g22] or 0000000.0.peg.2978 [g23] or 0000000.0.peg.4419 [g24].
Subsystem: Aminobenzoate degradation

- N-acetyl-D-glucosamine + ATP → N-acetyl-D-glucosamine 6-phosphate(2-) + ADP + H+ in the cytosol. N-acetylglucosamine kinase (EC 2.7.1.59), no gene assigned.
Subsystem: Murein Recycling

- H+ + pyruvate + Thiamine diphosphate → CO2 + Hydroxy ethyl Thiamin diphosphate in the cytosol. pyruvatethiamin diphosphate acetaldehydetransferase (EC 2.2.1.6), encoded by 411476.11.peg.2781 [g43] and 411476.11.peg.2782 [g44].
Subsystem: Energy Production and Conversion

- (S)-2-Acetolactate + Thiamine diphosphate ⇌ Hydroxy ethyl Thiamin diphosphate + pyruvate in the cytosol. 2-Acetolactate pyruvate-lyase (carboxylating) (EC 2.2.1.6), encoded by 411476.11.peg.2781 [g43] and 411476.11.peg.2782 [g44].
- N(2)-acetyl-L-ornithine + L-glutamate(1-) ⇌ N-acetyl-L-glutamate(2-) + Ornithine in the cytosol. ornithine transacetylase (EC 2.3.1.35), encoded by 411476.11.peg.2831 [g579].
Subsystem: Amino Acid Metabolism

- N(2)-acetyl-L-ornithine + H2O ⇌ acetate + Ornithine in the cytosol. Acetylornithine deacetylase, reversible (EC 3.5.1.14, 3.5.1.16), encoded by 0000000.0.peg.2831 [g50].
Subsystem: UREA CYCLE

- Adenosyl cobinamide + GTP → Adenosyl cobinamide phosphate + GDP + H+ in the cytosol. Adenosyl cobinamide kinase (GTP) (EC 2.7.1.156), encoded by 0000000.0.peg.2755 [g28] and 0000000.0.peg.2756 [g29].
Subsystem: Vitamin B12 metabolism

- Adenylylselenate + ATP → 3'-Phosphoadenylylselenate + ADP + H+ in the cytosol. adenylyl-selenate kinase (EC 2.7.1.25), encoded by 411476.11.peg.1628 [g70].
Subsystem: Selenoamino acid metabolism

- 2-Aminoethylphosphonate + pyruvate → L-alanine + Phosphonoacetaldehyde in the cytosol. 2 aminoethylphosphonate pyruvate transaminase (EC 2.6.1.37), encoded by 0000000.0.peg.1036 [g73].
Subsystem: Phosphonate and phosphinate metabolism

- N,N-diacetylchitobiose + H2O ⇌ 2 N-acetyl-D-glucosamine in the cytosol. Hexosaminidase (EC 3.2.1.52), encoded by (0000000.0.peg.1351 [g81] and 0000000.0.peg.993 [g82] and 0000000.0.peg.994 [g83]) or (0000000.0.peg.1728 [g84] and 0000000.0.peg.2490 [g85]) or (0000000.0.peg.1872 [g86] and 0000000.0.peg.1873 [g87]) or 0000000.0.peg.1982 [g88] or (0000000.0.peg.2004 [g89] and 0000000.0.peg.537 [g90]) or 0000000.0.peg.2619 [g91] or 0000000.0.peg.2959 [g92] or 0000000.0.peg.3245 [g93] or 0000000.0.peg.3718 [g94] or 0000000.0.peg.4371 [g95].
- UDP-N-acetyl-alpha-D-glucosamine(2-) ⇌ UDP-N-acetyl-D-galactosamine(2-) in the cytosol. UDP-N-acetylglucosamine 4-epimerase (EC 5.1.3.7), encoded by 0000000.0.peg.210 [g743] or 0000000.0.peg.24 [g744] or 0000000.0.peg.3172 [g745] or 0000000.0.peg.4710 [g746].
Subsystem: Aminosugars metabolism

- 5-amino-1-(5-phospho-D-ribosyl)imidazole + H2O → 4-Amino-5-hydroxymethyl-2-methylpyrimidine + glycolaldehyde + 0.5 O2 + phosphate in the cytosol. 4-amino-5-hydroxymethyl-2-methylpyrimidine synthetase, encoded by 0000000.0.peg.113 [g96].
- ATP + Thiamin → AMP + H+ + Thiamine diphosphate in the cytosol. Thiamin pyrophosphokinase (EC 2.7.6.2) (EC 4.2.3.1), encoded by 0000000.0.peg.2538 [g727].
Subsystem: Thiamine metabolism

- formaldehyde + H2O + NAD+ → Formate + 2 H+ + NADH in the cytosol. aldehyde dehydrogenase (formaldehyde, NAD) (EC 1.2.1.46), no gene assigned.
- 2 H+ [cytosol] + Menaquinol 8 [cytosol] + 0.5 O2 [cytosol] → H2O [cytosol] + 2 H+ [extracellular] + Menaquinone 8 [cytosol]. cytochrome oxidase bd (menaquinol-8: 2 protons) (EC 1.10.3.12), encoded by 0000000.0.peg.2246 [g221] or (0000000.0.peg.3373 [g222] and 0000000.0.peg.3374 [g223]).
Subsystem: Redox Metabolism

- N-Acetyl-D-muramoyl-L-alanine + H2O → N-Acetyl-D-muramoate + L-alanine in the cytosol. N-acetylmuramoyl-L-alanine amidase (EC 3.5.1.28), encoded by 0000000.0.peg.445 [g113].
- ATP + Ammonium + Undecaprenyl-diphospho-N-acetylmuramoyl-(N-acetylglucosamine)-L-ala-D-glu-meso-2,6-diaminopimeloyl-D-ala-D-ala → ADP + H+ + phosphate + Undecaprenyl-diphospho-N-acetylmuramoyl-(N-acetylglucosamine)-L-alanyl-D-glutaminyl-meso-2,6-diaminopimeloyl-D-alanyl-D-alanine in the cytosol. glutamine synthetase (uaagmda) (EC 6.3.1.2), encoded by 0000000.0.peg.252 [g352].
Subsystem: Peptidoglycan biosynthesis

- amylose (n=300 repeat units, alpha-1,4-glc) + 199 H2O → 100 D-glucose + 100 Maltose in the extracellular. amylose hydrolysis by alpha-1,4-amylase (EC 3.2.1.1), no gene assigned.
- 399 H2O + pullulan (n=1200 repeat units, alpha-1,4 and alph-1,6 bounds) → 400 maltotriose in the extracellular. pullulane hydrolysis by alpha-1,6 pullulanase and alpha-amylase (EC 3.2.1.41), no gene assigned.
Subsystem: Starch metabolism

- chorismate + Ammonium → anthranilate + H2O + H+ + pyruvate in the cytosol. anthranilate synthase 2 (EC 4.1.3.27), encoded by 411476.11.peg.3217 [g120] and 411476.11.peg.3218 [g121].
- N-(5-Phospho-D-ribosyl)anthranilate ⇌ 1-(2-Carboxyphenylamino)-1-deoxy-D-ribulose 5-phosphate in the cytosol. phosphoribosylanthranilate isomerase (EC 5.3.1.24), encoded by 411476.11.peg.3221 [g637].
Subsystem: Phenylalanine, tyrosine and tryptophan biosynthesis

- L-argininium(1+) + H2O → Ornithine + Urea in the cytosol. arginase (EC 3.5.3.1), encoded by 0000000.0.peg.385 [g133].
Subsystem: Urea cycle/amino group metabolism

- Carbamate + 2 H+ ⇌ CO2 + Ammonium in the cytosol. carbamate hydro-lyase (EC 4.2.1.104), no gene assigned.
- CO2 + H2O ⇌ H+ + Bicarbonate in the cytosol. carboxylic acid dissociation (EC 4.2.1.1), encoded by 0000000.0.peg.3778 [g385].
Subsystem: Nitrogen metabolism

- Choline sulfate + H2O → Choline + H+ + sulfate in the cytosol. Choline sulfate sulfohydrolase (EC 3.1.6.6), encoded by 0000000.0.peg.2170 [g202] or 0000000.0.peg.3090 [g203].
Subsystem: Alternate Carbon and Nitrogen source, Amines and Polyamines Metabolism

- CoM-S-S-CoB + Dihydromethanophenazine ⇌ Coenzyme B + Coenzyme M + Methanophenazine in the cytosol. Coenzyme B:coenzyme M:methanophenazine oxidoreductase (EC 1.8.98.1), encoded by 0000000.0.peg.4458 [g210] and 0000000.0.peg.4459 [g211] and 0000000.0.peg.4460 [g212].
Subsystem: Methane metabolism

- ATP + Cob(I)yrinate a,c diamide + H+ → Adenosyl cobyrinate diamide + triphosphate(5-) in the cytosol. cob(I)yrinic acid a,c-diamide adenosyltransferase (EC 2.5.1.17), encoded by 0000000.0.peg.707 [g193].
- 4 Fe2+ + 4 H+ + O2 → 4 Fe3+ + 2 H2O in the cytosol. ferroxidase (EC 1.16.3.1), encoded by 0000000.0.peg.4742 [g304].
Subsystem: Porphyrin and chlorophyll metabolism

- dCMP + H2O + H+ ⇌ dUMP + Ammonium in the cytosol. dCMP deaminase (EC 3.5.4.12), encoded by 0000000.0.peg.4328 [g237].
- ITP(3-) + Uridine → H+ + IDP(3-) + UMP in the cytosol. Uridine kinase (ITP:Uridine) (EC 3.2.1.18), encoded by 0000000.0.peg.1139 [g225] or 0000000.0.peg.574 [g226].
Subsystem: Pyrimidine metabolism

- 4-hydroxy-2-oxoglutarate(2-) ⇌ glyoxylate + pyruvate in the cytosol. 2-dehydro-3-deoxy-phosphogluconate aldolase (EC 4.1.2.14), encoded by 0000000.0.peg.3262 [g240].
- glycolate + NAD+ ⇌ glyoxylate + H+ + NADH in the cytosol. Glycolate dehydrogenase (NAD) (EC 1.1.1.26), no gene assigned.
Subsystem: Glyoxylate and dicarboxylate metabolism

- Dihydroneopterin → 2-Amino-4-hydroxy-6-hydroxymethyl-7,8-dihydropteridine + glycolaldehyde in the cytosol. dihydroneopterin aldolase (EC 4.1.2.25), encoded by 0000000.0.peg.2690 [g249].
- 2-Amino-4-hydroxy-6-hydroxymethyl-7,8-dihydropteridine + 4-Aminobenzoate → Dihydropteroate + H2O in the cytosol. dihydropteroate synthase (EC 2.5.1.15), encoded by 0000000.0.peg.2938 [g256].
Subsystem: Folate biosynthesis

- GTP + 3 H2O → 2,5-Diamino-6-hydroxy-4-(5-phosphoribosylamino)-pyrimidine + Formate + 2 H+ + Diphosphate in the cytosol. GTP cyclohydrolase II (EC 3.5.4.25), encoded by 0000000.0.peg.2521 [g235].
- 2,5-Diamino-6-hydroxy-4-(5-phosphoribosylamino)-pyrimidine + H2O + H+ → 5-Amino-6-(5-phosphoribosylamino)uracil + Ammonium in the cytosol. diaminohydroxyphosphoribosylaminopyrimidine deaminase (EC 3.5.4.26), encoded by 0000000.0.peg.3000 [g126].
Subsystem: Riboflavin metabolism

- ATP + CoA + tetradecanoate (n-C14:0) ⇌ AMP + Diphosphate + Tetradecanoyl-CoA (n-C14:0CoA) in the cytosol. fatty-acid--CoA ligase (tetradecanoate) (EC 6.2.1.3), encoded by 0000000.0.peg.1216 [g289] or 0000000.0.peg.135 [g290] or 0000000.0.peg.1838 [g291] or 0000000.0.peg.2685 [g292] or 0000000.0.peg.2832 [g293] or 0000000.0.peg.714 [g294].
Subsystem: Fatty Acid Degradation

- H2O + Raffinose → D-Galactose + Sucrose in the cytosol. Raffinose galactohydrolase (EC 3.2.1.22), encoded by 0000000.0.peg.2101 [g331] or 0000000.0.peg.2324 [g332] or 0000000.0.peg.800 [g333] or 0000000.0.peg.813 [g334].
- ATP + D-Galactose → ADP + (2R,3R,4S,5R,6R)-3,4,5-trihydroxy-6-(hydroxymethyl)oxan-2-yl phosphate + H+ in the cytosol. galactokinase (EC 2.7.1.6), encoded by 0000000.0.peg.1583 [g327].
Subsystem: Galactose metabolism

- ATP + Glycine + 5-Phospho-beta-D-ribosylamine → ADP + N1-(5-Phospho-D-ribosyl)glycinamide + H+ + phosphate in the cytosol. phosphoribosylglycinamide synthetase (EC 6.3.4.13), encoded by 411476.11.peg.974 [g636].
- 10-Formyltetrahydrofolate + N1-(5-Phospho-D-ribosyl)glycinamide → N2-Formyl-N1-(5-phospho-D-ribosyl)glycinamide + H+ + 5,6,7,8-Tetrahydrofolate in the cytosol. phosphoribosylglycinamide formyltransferase, irreversible (EC 2.1.2.2), encoded by 411476.11.peg.158 [g338] or 411476.11.peg.2158 [g339].
Subsystem: Purine synthesis

- Glycine + H+ + Lipoylprotein → S-Aminomethyldihydrolipoylprotein + CO2 in the cytosol. glycine-cleavage complex (EC 1.4.4.2), encoded by 0000000.0.peg.3437 [g341].
Subsystem: Glycine, serine and threonine metabolism

- S-Aminomethyldihydrolipoylprotein + 5,6,7,8-Tetrahydrofolate → Dihydrolipolprotein + 5,10-Methylenetetrahydrofolate + Ammonium in the cytosol. glycine cleavage complex (EC 2.1.2.10), encoded by 0000000.0.peg.4575 [g342] and 0000000.0.peg.568 [g343].
Subsystem: One carbon pool by folate

- Glycylphenylalanine + H2O ⇌ Glycine + L-phenylalanine in the cytosol. hydrolysis of glycylphenylalanine (EC 3.4.11.2, 3.4.13), encoded by 0000000.0.peg.3713 [g104] or 0000000.0.peg.4102 [g105] or 0000000.0.peg.42 [g106] or 0000000.0.peg.648 [g107].
Subsystem: Alternate Carbon and Nitrogen source, Dipeptide Metabolism

- 2-Oxoglutarate + L-Histidinol phosphate ⇌ L-glutamate(1-) + 3-(Imidazol-4-yl)-2-oxopropyl phosphate in the cytosol. Histidinol-phosphate aminotransferase (EC 2.6.1.9), encoded by 411476.11.peg.1120 [g412] or 411476.11.peg.2146 [g413].
Subsystem: Amino acids and related molecules

- myo-inositol + NAD+ → 2-Inosose + H+ + NADH in the cytosol. inositol 2 dehydrogenase (EC 1.1.1.18), encoded by (0000000.0.peg.2679 [g421] and 0000000.0.peg.2680 [g422]) or 0000000.0.peg.2858 [g423].
- ATP + phosphate + pyruvate → AMP + H+ + Phosphoenolpyruvate + Diphosphate in the cytosol. Pyruvate,phosphate dikinase. (EC 2.7.9.1), encoded by 0000000.0.peg.47 [g633].
Subsystem: Central Metabolism

- H+ [extracellular] + potassium [cytosol] ⇌ H+ [cytosol] + potassium [extracellular]. potassium proton antiporter, encoded by (0000000.0.peg.4149 [g435] and 0000000.0.peg.4150 [g436]) or 0000000.0.peg.4512 [g437] or (0000000.0.peg.4668 [g438] and 0000000.0.peg.4669 [g439]).
Subsystem: Channel-type facilitator

- L-Arogenate + Oxaloacetate ⇌ L-aspartate(1-) + Prephenate in the cytosol. L-arogenate:2-oxoglutarate aminotransferase (EC 2.6.1.57), encoded by 411476.11.peg.1419 [g150].
- ATP + CoA + phenylacetate ⇌ AMP + phenylacetyl-CoA(4-) + Diphosphate in the cytosol. phenylacetate-CoA ligase (EC 6.2.1.30), no gene assigned.
Subsystem: Phenylalanine metabolism

- Dihydroxyacetone phosphate → methylglyoxal + phosphate in the cytosol. methylglyoxal synthase (EC 4.2.3.3), encoded by 0000000.0.peg.2689 [g517].
- Reduced glutathione + methylglyoxal → (R)-S-lactoylglutathionate(1-) in the cytosol. lactoylglutathione lyase (EC 4.4.1.5), encoded by 0000000.0.peg.3685 [g481] and 0000000.0.peg.3686 [g482].
Subsystem: Methylglyoxal Metabolism

- L-Arogenate + NAD+ ⇌ CO2 + NADH + L-tyrosine in the cytosol. Arogenate dehydrogenase (NAD+) (EC 1.3.1.43), encoded by 411476.11.peg.1417 [g486].
- 4-hydroxyphenylacetate + ATP + CoA ⇌ AMP + 4-Hydroxyphenylacetyl-CoA + Diphosphate in the cytosol. phenylacetate-CoA ligase (hydroxyphenylacetate) (EC 6.2.1.-), no gene assigned.
Subsystem: Tyrosine metabolism

- (S)-malate(2-) + NADP+ → CO2 + NADPH + pyruvate in the cytosol. malic enzyme (NADP) (EC 1.1.1.40), encoded by 0000000.0.peg.1722 [g508].
Subsystem: Anaplerotic Reactions

- Succinyl-CoA ⇌ (R)-methylmalonyl-CoA(5-) in the cytosol. Methylmalonyl-CoA mutase (EC 5.4.99.2), encoded by 0000000.0.peg.2760 [g525] and 0000000.0.peg.2761 [g526].
Subsystem: Propanoate metabolism

- 4.5 H+ [cytosol] + NADH [cytosol] + Ubiquinone-8 [cytosol] → 3.5 H+ [extracellular] + NAD+ [cytosol] + Ubiquinol-8 [cytosol]. NADH dehydrogenase (ubiquinone-8 & 3.5 protons) (EC 1.6.5.3), encoded by 0000000.0.peg.4118 [g534] and 0000000.0.peg.4119 [g535] and 0000000.0.peg.4120 [g536] and 0000000.0.peg.4121 [g537] and 0000000.0.peg.4122 [g538] and 0000000.0.peg.4123 [g539] and 0000000.0.peg.4124 [g540] and 0000000.0.peg.4125 [g541] and 0000000.0.peg.4126 [g542] and 0000000.0.peg.4127 [g543].
Subsystem: Oxidoreduction of electron transfer metabolites

- dTTP + NAD+ → dTDP + H+ + NADP+ in the cytosol. NAD kinase (dTTP) (EC 2.7.1.23), encoded by 0000000.0.peg.1400 [g544].
Subsystem: Nucleotides and nucleic acids

- H+ + Nicotinate + 5-Phospho-alpha-D-ribose 1-diphosphate → Nicotinate D-ribonucleotide + Diphosphate in the cytosol. NAPRTase (EC 6.3.4.21), encoded by 0000000.0.peg.1073 [g546].
Subsystem: Nicotinate and nicotinamide metabolism

- ATP + IDP(3-) ⇌ ADP + ITP(3-) in the cytosol. nucleoside-diphosphate kinase (ATP:IDP) (EC 2.7.4.6), encoded by 0000000.0.peg.1409 [g550].
Subsystem: Purine metabolism

- H2O + NMN → phosphate + N-Ribosylnicotinamide in the cytosol. 5-nucleotidase (dTMP) (EC 3.1.3.35, 3.1.3.5, 3.1.3.89), encoded by 0000000.0.peg.1849 [g2] or (0000000.0.peg.538 [g561] and 0000000.0.peg.539 [g562]).
Subsystem: Vitamin B2 metabolism

- 6 Ferricytochrome c + 2 H2O + Ammonium ⇌ 6 Ferrocytochrome C + 8 H+ + Nitrite in the cytosol. Cytochrome c nitrite reductase (EC 1.7.2.2), encoded by 0000000.0.peg.1283 [g566].
Subsystem: Nitrate Reduction Pathway

- ATP [cytosol] + H2O [cytosol] + Ornithine [extracellular] → ADP [cytosol] + H+ [cytosol] + Ornithine [cytosol] + phosphate [cytosol]. ornithine transport via ABC system (EC 3.6.3.21), no gene assigned.
Subsystem: ORN transport

- Orotate + 5-Phospho-alpha-D-ribose 1-diphosphate → Orotidine 5'-phosphate + Diphosphate in the cytosol. Orotidine-5'-phosphate pyrophosphate phosphoribosyltransferase (EC 2.4.2.10), encoded by 411476.11.peg.3003 [g580].
- dTTP + Uridine → dTDP + H+ + UMP in the cytosol. uridine kinase (dTTP:Uridine) (EC 2.7.1.48), no gene assigned.
Subsystem: Pyrimidine synthesis

- H2O + Phosphonoacetaldehyde → acetaldehyde + phosphate in the cytosol. phosphonoacetaldehyde hydrolase (EC 3.11.1.1), encoded by 0000000.0.peg.1037 [g583].
Subsystem: aminophosphonate metabolism

- ATP + Bicarbonate + pyruvate → ADP + H+ + Oxaloacetate + phosphate in the cytosol. pyruvate carboxylase (EC 6.4.1.1), encoded by 0000000.0.peg.2262 [g32].
Subsystem: TCA cycle

- H+ + lipoamide + pyruvate → S-Acetyldihydrolipoamide + CO2 in the cytosol. pyruvate dehydrogenase (lipoamide) (EC 1.2.4.1), no gene assigned.
- S-Acetyldihydrolipoamide + CoA ⇌ Acetyl-CoA + dihydrolipoamide in the cytosol. pyruvate dehydrogenase (dihydrolipoamide) reversible (EC 2.3.1.12), encoded by 0000000.0.peg.1524 [g55].
Subsystem: Gluconeogenesis

- D-4'-Phosphopantothenate + ATP + L-cysteine → N-((R)-4-Phosphopantothenoyl)-L-cysteine + AMP + H+ + Diphosphate in the cytosol. phosphopantothenate-cysteine ligase (EC 3.1.3.4), encoded by 0000000.0.peg.1228 [g631].
Subsystem: CoA Biosynthesis

- ATP [cytosol] + H2O [cytosol] + Raffinose [extracellular] → ADP [cytosol] + H+ [cytosol] + phosphate [cytosol] + Raffinose [cytosol]. raffinose transport via ABC system (import), no gene assigned.
Subsystem: ATP-driven transport

- H2O + Raffinose → D-Fructose + Melibiose in the cytosol. raffinose hydrolyzing enzyme (EC 3.2.1.26), encoded by 0000000.0.peg.3844 [g305].
Subsystem: Raffinose Metabolism

- ATP + Lipoate ⇌ lipoyl-AMP(1-) + Diphosphate in the cytosol. RE1944 (EC 2.3.1.65), encoded by 0000000.0.peg.1523 [g668].
Subsystem: LIPOATE METABOLISM

- ATP + H+ + sulfate → 5'-adenylyl sulfate(2-) + Diphosphate in the cytosol. sulfate adenylyltransferase (EC 2.7.7.4), encoded by 0000000.0.peg.1629 [g680] and 0000000.0.peg.1630 [g681].
Subsystem: Nucleotides

- 2 H+ + 2 superoxide → Hydrogen peroxide + O2 in the cytosol. superoxide dismutase (EC 1.15.1.1), encoded by 0000000.0.peg.118 [g695].
- 2 Hydrogen peroxide → 2 H2O + O2 in the cytosol. hydrogen-peroxide:hydrogen-peroxide oxidoreductase EC:1.11.1.6, encoded by 0000000.0.peg.1720 [g877].
Subsystem: ROS Detoxification

- Hydrogen peroxide + Reduced thioredoxin → 2 H2O + Oxidized thioredoxin in the cytosol. hydrogen peroxide reductase (thioredoxin) (EC 1.11.1.7), encoded by 0000000.0.peg.1072 [g713] or 0000000.0.peg.128 [g714] or 0000000.0.peg.1477 [g715] or 0000000.0.peg.2630 [g716] or 0000000.0.peg.3530 [g717] or 0000000.0.peg.4372 [g718].
Subsystem: Cofactor and Prosthetic Group Metabolism

- H+ + NADPH + Oxidized thioredoxin ⇌ NADP+ + Reduced thioredoxin in the cytosol. Thioredoxin reductase (EC 1.8.1.9), encoded by 0000000.0.peg.4370 [g734].
Subsystem: Sulfur metabolism

- C-(3-Indolyl)-glycerol 3-phosphate ⇌ Glyceraldehyde 3-phosphate + Indole in the cytosol. (1S,2R)-1-C-(indol-3-yl)glycerol 3-phosphate (EC 4.2.1.20), encoded by 411476.11.peg.3216 [g737].
- Indole + L-serine ⇌ H2O + L-tryptophan in the cytosol. Tryptophan synthase (indole), reversible (EC 4.2.1.20), encoded by 411476.11.peg.3216 [g737].
Subsystem: Tryptophan metabolism

- 2-Octaprenyl-6-methoxy-1,4-benzoquinone + S-Adenosyl-L-methionine → 2-Octaprenyl-3-methyl-6-methoxy-1,4-benzoquinone + S-Adenosyl-L-homocysteine + H+ in the cytosol. URFGTT (EC 2.1.1.-), encoded by 0000000.0.peg.4304 [g116].
Subsystem: Ubiquinone Biosynthesis